# Cardiolipin Biosynthesis CL(12:0/15:0/18:1(9Z)/23:1(9Z)) (SMP0006106, PW006904)

Organism: Saccharomyces cerevisiae
Category: Metabolite Pathway / Metabolic

## Summary
The biosynthesis of cardiolipin (CL) begins in the endoplasmic reticulum. Glycerone phosphate interacts with an NADPH resulting in the release of NADP and glycerol 3-phosphate. Glycerol 3-phosphate reacts with glycerol-3-phosphate O-acyltransferase resulting in the release of 1-acyl-sn-glycerol 3-phosphate (lysophosphatidic acid or LysoPA). The resulting compound reacts with an acyl-CoA via lysophosphatidate acyltransferase, resulting in the release of a phosphatidic acid (PA or 1,2-diacyl-sn-glycerol 3-phosphate). Phosphatidic acid is transported to the mitochondrial outer membrane. Once in, it gets transported into the mitochondrial inner membrane. The phosphatidic acid reacts with cytidine triphosphate through a phosphatidate cytidyltransferase resulting in the release of a CDP-diacylglycerol (CDP-DG). The resulting compound reacts with a glycerol 3-phosphate through a CDP-diacylglycerol-glycerol-3-phosphate 3-phosphatidyltransferase resulting in the release of cytidine monophosphate and phosphatidylglycerophosphate (PGP). PGP reacts with phosphatidylglycerophosphatase GEP4 resulting in the release of phosphatidylglycerol (PG). PG reacts with a CDP-DG through a cardiolipin synthase resulting in the release of CL and cytidine monophosphate. Cardiolipin remodelling begins with the removal of an acyl chain to form 1-monolysocardiolipin (1-MLCL) via the lipase Cld1p. This is followed by the enzyme Taz1p transferring an acyl chain from a phospholipid (e.g. phosphatidylcholine) to reform cardiolipin.

## Proteins
Glycerol-3-phosphate O-acyltransferase 2 (GPT2, P36148); Glycerol-3-phosphate O-acyltransferase 1 (SCT1, P32784); acyl-CoA:lyso-phospholipid acyltransferase (ALE1, Q08548); Probable 1-acyl-sn-glycerol-3-phosphate acyltransferase (SLC1, P33333); Lipase 4 (TGL4, P36165); Lysophosphatidic acid:oleoyl-CoA acyltransferase 1 (LOA1, Q06508); Lipase 5 (TGL5, Q12043); CDP-diacylglycerol--glycerol-3-phosphate 3-phosphatidyltransferase (PGS1, P25578); Phosphatidate cytidylyltransferase, mitochondrial (TAM41, P53230); Phosphatidylglycerophosphatase GEP4, mitochondrial (GEP4, P38812); Protein UPS1, mitochondrial (UPS1, Q05776); Mitochondrial distribution and morphology protein 34 (MDM34, P53083); Phosphatidate cytidylyltransferase (CDS1, P38221); Mitochondrial distribution and morphology protein 35 (MDM35, O60200); Maintenance of mitochondrial morphology protein 1 (MMM1, P41800); Mitochondrial distribution and morphology protein 10 (MDM10, P18409); Mitochondrial distribution and morphology protein 12 (MDM12, Q92328); Cardiolipin synthase (CMP-forming) (CRD1, Q07560); lipase Cldp1 (CENPK1137D_3078, N1P9W4); transacylase Taz1p (CENPK1137D_1833, N1NWI7)

## Metabolites
(2E)-Hexadecenoyl-CoA; 1-MLCL(0:0/12:0/15:0/18:1(9Z)); 1-palmitoylglycerol 3-phosphate; 2-MLCL(12:0/15:0/18:1(9Z)/0:0); CDP-DG(12:0/15:0); CDP-DG(18:1(9Z)/23:1(9Z)); CL(12:0/15:0/18:1(9Z)/23:1(9Z)); Coenzyme A; Cytidine monophosphate; Cytidine triphosphate; Glycerol 3-phosphate; Glycerone phosphate; Hydrogen Ion; NADP; NADPH; PA(12:0/15:0); PG(16:0/16:0); PGP(16:0/16:0); Palmityl-CoA; Phosphate; Pyrophosphate; Water

## Reactions and transport
1. Hydrogen Ion + Glycerone phosphate + NADPH => NADP + Glycerol 3-phosphate
2. (2E)-Hexadecenoyl-CoA + Glycerol 3-phosphate => Coenzyme A + 1-palmitoylglycerol 3-phosphate; catalysed by Glycerol-3-phosphate O-acyltransferase (GPT2, SCT1)
3. Palmityl-CoA + 1-palmitoylglycerol 3-phosphate => Coenzyme A + PA(12:0/15:0); catalysed by oleoyl-CoA: lysophosphatidate acyltransferase (LOA1, ALE1, TGL4, SLC1, TGL5)
4. Transport: PA(12:0/15:0) [Mitochondrial Outer Membrane] => PA(12:0/15:0) [Inner Membrane]; transporter: Ups1/Mdm35p heterodimer (UPS1, MDM35)
5. Transport: PA(12:0/15:0) [Endoplasmic Reticulum] => PA(12:0/15:0) [Mitochondrial Outer Membrane]; transporter: ERMES COMPLEX (MMM1, MDM12, MDM10, MDM34)
6. Cytidine triphosphate + Hydrogen Ion + PA(12:0/15:0) => CDP-DG(12:0/15:0) + Pyrophosphate; catalysed by Phosphatidate cytidylyltransferase (CDS1, TAM41); EC 2.7.7.41
7. CDP-DG(12:0/15:0) + Glycerol 3-phosphate => Cytidine monophosphate + PGP(16:0/16:0) + Hydrogen Ion; catalysed by CDP-diacylglycerol--glycerol-3-phosphate 3-phosphatidyltransferase (PGS1); EC 2.7.8.5
8. Water + PGP(16:0/16:0) => PG(16:0/16:0) + Phosphate; catalysed by Phosphatidylglycerophosphatase GEP4, mitochondrial (GEP4); EC 3.1.3.27
9. PG(16:0/16:0) + CDP-DG(18:1(9Z)/23:1(9Z)) => Cytidine monophosphate + Hydrogen Ion + CL(12:0/15:0/18:1(9Z)/23:1(9Z)); catalysed by Cardiolipin synthase (CMP-forming) (CRD1); EC 2.7.8.41
10. CL(12:0/15:0/18:1(9Z)/23:1(9Z)) => CL(12:0/15:0/18:1(9Z)/23:1(9Z)) (the change is not specified)
11. CL(12:0/15:0/18:1(9Z)/23:1(9Z)) => 1-MLCL(0:0/12:0/15:0/18:1(9Z)); catalysed by lipase Cldp1 (CENPK1137D_3078)
12. 1-MLCL(0:0/12:0/15:0/18:1(9Z)) => 2-MLCL(12:0/15:0/18:1(9Z)/0:0)
13. 2-MLCL(12:0/15:0/18:1(9Z)/0:0) => 2-MLCL(12:0/15:0/18:1(9Z)/0:0) (the change is not specified)
14. 2-MLCL(12:0/15:0/18:1(9Z)/0:0) => CL(12:0/15:0/18:1(9Z)/23:1(9Z)); catalysed by transacylase Taz1p (CENPK1137D_1833)

## References
PMID 8196651, PMID 7961476, PMID 15210723, PMID 7476212, PMID 8789261, PMID 9169874, PMID 11544256, PMID 8196765, PMID 24374639, PMID 7608137, PMID 1332308, PMID 8972579, PMID 8203164